Amino sugar and nucleotide sugar metabolism - Citrobacter sp. LUTT5
KEGG pathway citr00520
Organism: Citrobacter sp. LUTT5 (Prokaryotes > Bacteria > Enterobacteria > Citrobacter)
Projected from a reference pathway through KEGG orthologs, so not all of it need apply to this organism.
Only part of this genome's gene assignments is listed here.
Class: Metabolism > Glycan biosynthesis and metabolism

[UDP-MurNAc biosynthesis, Fru-6P => UDP-MurNAc (module M00995, complete in this genome)]
Step 1: D-Fructose 6-phosphate => D-Glucosamine 6-phosphate. L-Glutamine + D-Fructose 6-phosphate <=> L-Glutamate + D-Glucosamine 6-phosphate (R00768, EC 2.6.1.16). Catalysed by glutamine---fructose-6-phosphate transaminase (isomerizing): glmS (GUC46_23815).
Step 2: D-Glucosamine 6-phosphate <=> alpha-D-Glucosamine 1-phosphate. alpha-D-Glucosamine 1-phosphate <=> D-Glucosamine 6-phosphate (R02060, EC 5.4.2.10). Catalysed by phosphoglucosamine mutase: glmM (GUC46_02605).
Step 3: alpha-D-Glucosamine 1-phosphate => N-Acetyl-alpha-D-glucosamine 1-phosphate. Acetyl-CoA + alpha-D-Glucosamine 1-phosphate <=> CoA + N-Acetyl-alpha-D-glucosamine 1-phosphate (R05332, EC 2.3.1.157). Catalysed by bifunctional UDP-N-acetylglucosamine pyrophosphorylase / glucosamine-1-phosphate N-acetyltransferase: glmU (GUC46_23810).
Step 4: N-Acetyl-alpha-D-glucosamine 1-phosphate => UDP-N-acetyl-alpha-D-glucosamine. UTP + N-Acetyl-alpha-D-glucosamine 1-phosphate <=> Diphosphate + UDP-N-acetyl-alpha-D-glucosamine (R00416, EC 2.7.7.23). Catalysed by bifunctional UDP-N-acetylglucosamine pyrophosphorylase / glucosamine-1-phosphate N-acetyltransferase: glmU.
Step 5: UDP-N-acetyl-alpha-D-glucosamine => UDP-N-acetyl-3-(1-carboxyvinyl)-D-glucosamine. Phosphoenolpyruvate + UDP-N-acetyl-alpha-D-glucosamine <=> UDP-N-acetyl-3-(1-carboxyvinyl)-D-glucosamine + Orthophosphate (R00660, EC 2.5.1.7). Catalysed by UDP-N-acetylglucosamine 1-carboxyvinyltransferase: murA (GUC46_02540).
Step 6: UDP-N-acetyl-3-(1-carboxyvinyl)-D-glucosamine => UDP-N-acetylmuramate. UDP-N-acetylmuramate + NAD+ <=> UDP-N-acetyl-3-(1-carboxyvinyl)-D-glucosamine + NADH + H+ (R03191, EC 1.3.1.98). Catalysed by UDP-N-acetylmuramate dehydrogenase: murB (GUC46_22670). Alternatively: UDP-N-acetylmuramate + NADP+ <=> UDP-N-acetyl-3-(1-carboxyvinyl)-D-glucosamine + NADPH + H+ (R03192, EC 1.3.1.98). Catalysed by UDP-N-acetylmuramate dehydrogenase: murB.

[GDP-Man biosynthesis, Fru-6P => GDP-Man (module M01000, complete in this genome)]
Step 1: D-Fructose 6-phosphate <=> D-Mannose 6-phosphate. D-Mannose 6-phosphate <=> D-Fructose 6-phosphate (R00772, EC 5.3.1.8). Catalysed by mannose-6-phosphate isomerase: manA (GUC46_12430).
Step 2: D-Mannose 6-phosphate <=> D-Mannose 1-phosphate (R01818, EC 5.4.2.8). Catalysed by phosphomannomutase: cpsG (GUC46_08790).
Step 3: D-Mannose 1-phosphate <=> GDP-mannose. GTP + D-Mannose 1-phosphate <=> Diphosphate + GDP-mannose (R00885, EC 2.7.7.13). Catalysed by mannose-1-phosphate guanylyltransferase: cpsB (GUC46_08785).

[UDP-Gal biosynthesis, Gal => UDP-Gal (module M00554, complete in this genome)]
Step 1: alpha-D-Galactose => alpha-D-Galactose 1-phosphate. ATP + alpha-D-Galactose <=> ADP + alpha-D-Galactose 1-phosphate (R01092, EC 2.7.1.6). Catalysed by galactokinase: galK (GUC46_16100).
Step 2: alpha-D-Galactose 1-phosphate <=> UDP-alpha-D-galactose. UDP-glucose + alpha-D-Galactose 1-phosphate <=> D-Glucose 1-phosphate + UDP-alpha-D-galactose (R00955, EC 2.7.7.12). Catalysed by UDPglucose--hexose-1-phosphate uridylyltransferase: galT (GUC46_16095).

[Further reactions]
* 1,6-Anhydro-N-acetyl-beta-muramate => N-Acetylmuramic acid 6-phosphate. ATP + 1,6-Anhydro-N-acetyl-beta-muramate + H2O <=> ADP + N-Acetylmuramic acid 6-phosphate (R12755, EC 2.7.1.170). Catalysed by anhydro-N-acetylmuramic acid kinase: anmK (GUC46_12545).
* D-Glucose 1-phosphate <=> UDP-glucose. UTP + D-Glucose 1-phosphate <=> Diphosphate + UDP-glucose (R00289, EC 2.7.7.9). Catalysed by UTP--glucose-1-phosphate uridylyltransferase: galF (GUC46_08825), galU (GUC46_10760).
* N-Acetyl-D-glucosamine => N-Acetyl-D-glucosamine 6-phosphate. ATP + N-Acetyl-D-glucosamine <=> ADP + N-Acetyl-D-glucosamine 6-phosphate (R01201, EC 2.7.1.59). Catalysed by N-acetylglucosamine kinase: GUC46_02825, nagK (GUC46_14295).
* UDP-glucose <=> UDP-alpha-D-galactose (R00291, EC 5.1.3.2). Catalysed by UDP-glucose 4-epimerase: galE (GUC46_05515), galE (GUC46_16090).
* N-Acetyl-D-glucosamine 6-phosphate => D-Glucosamine 6-phosphate. N-Acetyl-D-glucosamine 6-phosphate + H2O <=> D-Glucosamine 6-phosphate + Acetate (R02059, EC 3.5.1.25). Catalysed by N-acetylglucosamine-6-phosphate deacetylase: nagA (GUC46_16540).
* N-Acetyl-D-glucosamine => N-Acetyl-D-glucosamine 6-phosphate. Protein N(pi)-phospho-L-histidine + N-Acetyl-D-glucosamine <=> Protein histidine + N-Acetyl-D-glucosamine 6-phosphate (R05199, EC 2.7.1.193). Catalysed by sugar PTS system EIIA component: GUC46_06915; N-acetylglucosamine PTS system EIICBA or EIICB component: nagE (GUC46_16530).
* Chitobiose => N-Acetyl-D-glucosamine. Chitobiose + H2O <=> 2 N-Acetyl-D-glucosamine (R00022, EC 3.2.1.52). Catalysed by beta-N-acetylhexosaminidase: nagZ (GUC46_14360).
* N-Acetylmuramic acid 6-phosphate <=> N-Acetyl-D-glucosamine 6-phosphate. (R)-Lactate + N-Acetyl-D-glucosamine 6-phosphate <=> N-Acetylmuramic acid 6-phosphate + H2O (R08555, EC 4.2.1.126). Catalysed by N-acetylmuramic acid 6-phosphate etherase: murQ (GUC46_06230).
* N-Acetylmuramate => N-Acetylmuramic acid 6-phosphate. N-Acetylmuramate + Protein N(pi)-phospho-L-histidine <=> N-Acetylmuramic acid 6-phosphate + Protein histidine (R08559, EC 2.7.1.192). Catalysed by sugar PTS system EIIA component: GUC46_06915.
* D-Glucose 1-phosphate <=> ADP-glucose. ATP + D-Glucose 1-phosphate <=> Diphosphate + ADP-glucose (R00948, EC 2.7.7.27). Catalysed by glucose-1-phosphate adenylyltransferase: glgC (GUC46_01460).
* D-Glucose 1-phosphate => dTDP-glucose. dTTP + D-Glucose 1-phosphate <=> Diphosphate + dTDP-glucose (R02328, EC 2.7.7.24). Catalysed by glucose-1-phosphate thymidylyltransferase: rfbA (GUC46_23530).
* D-Mannose => D-Mannose 6-phosphate. Protein N(pi)-phospho-L-histidine + D-Mannose <=> Protein histidine + D-Mannose 6-phosphate (R02630, EC 2.7.1.191). Catalysed by mannose PTS system EIIAB component: manX (GUC46_10285); mannose PTS system EIIC component: GUC46_10280; mannose PTS system EIID component: manZ (GUC46_10275).
* D-Fructose => D-Fructose 6-phosphate. ATP + D-Fructose <=> ADP + D-Fructose 6-phosphate (R00760, EC 2.7.1.4). Catalysed by fructokinase: GUC46_18520.
* D-Glucose => alpha-D-Glucose 6-phosphate. Protein N(pi)-phospho-L-histidine + D-Glucose <=> Protein histidine + alpha-D-Glucose 6-phosphate (R02738, EC 2.7.1.199). Catalysed by sugar PTS system EIIA component: GUC46_06915; glucose PTS system EIICB or EIICBA component: ptsG (GUC46_14570); maltose/glucose PTS system EIICB component: malX (GUC46_02770), GUC46_04805, malX (GUC46_12445).
* N-Acetyl-D-galactosamine => N-Acetyl-D-galactosamine 6-phosphate. N-Acetyl-D-galactosamine + Protein N(pi)-phospho-L-histidine <=> N-Acetyl-D-galactosamine 6-phosphate + Protein histidine (R08366, EC 2.7.1.-). Catalysed by N-acetylgalactosamine PTS system EIIA component: GUC46_02790; N-acetylgalactosamine PTS system EIIB component: agaV (GUC46_02805); N-acetylgalactosamine PTS system EIIC component: GUC46_02800; N-acetylgalactosamine PTS system EIID component: GUC46_02795.
* N-Acetyl-D-galactosamine 6-phosphate => D-Galactosamine 6-phosphate. N-Acetyl-D-galactosamine 6-phosphate + H2O <=> D-Galactosamine 6-phosphate + Acetate (R05168, EC 3.5.1.-). Catalysed by N-acetylgalactosamine-6-phosphate deacetylase: nagA (GUC46_02785).
* D-Galactosamine => D-Galactosamine 6-phosphate. D-Galactosamine + Protein N(pi)-phospho-L-histidine <=> D-Galactosamine 6-phosphate + Protein histidine (R08367, EC 2.7.1.-). Catalysed by N-acetylgalactosamine PTS system EIIA component: GUC46_02790.

[Modules complete in this genome]
* UDP-Glc biosynthesis, Glc => UDP-Glc (M00549)
* UDP-Gal biosynthesis, Gal => UDP-Gal (M00554)
* UDP-GlcNAc biosynthesis, prokaryotes, Fru-6P => UDP-GlcNAc (M00909)
* UDP-MurNAc biosynthesis, Fru-6P => UDP-MurNAc (M00995)
* GDP-Man biosynthesis, Fru-6P => GDP-Man (M01000)
